A KEGG organism pathway
Organism: Haloferax volcanii DS2 (Prokaryotes > Archaea > Methanobacteriota > Haloferax)
The steps and any description are KEGG's general ones. This genome's genes are matched to them by orthology.

Genes:
tef1a1 (HVO_0359): elongation factor 1-alpha [K03231]
tef1a2 (HVO_2413): elongation factor 1-alpha [K03231]
HVO_2575: elongation factor 1-alpha [K03231]
HVO_0100: 60S ribosomal export protein NMD3 [K07562]

The pathway described above: Nucleocytoplasmic transport - Haloferax volcanii DS2
KEGG pathway hvo03013
Class: Genetic Information Processing > Translation
